AGORA2 Escherichia coli KTE218: Butanoate metabolism
Organism: Escherichia coli KTE218
10 reactions and 12 genes.

1. Acetyl-CoA:acetoacetyl-CoA transferase, reversible (ACACCTr), EC 2.8.3.8
   Acetoacetyl-CoA + Acetate <-> Acetoacetate + Acetyl-CoA  (cytosol)
   Genes: (A17A_RS08325 or A17A_RS21330 or A17A_RS11255) and (A17A_RS21330 or A17A_RS08330 or A17A_RS11255)
   MetaNetX MNXR340

2. (R)-3-Hydroxybutanoate:NAD+ oxidoreductase (BDH), EC 1.1.1.30
   (R)-3-hydroxybutyrate + NAD+ <-> Acetoacetate + H+ + NADH  (cytosol)
   Genes: A17A_RS06195
   MetaNetX MNXR943

3. Acetyl-CoA:butyrate-CoA transferase, reversible (BUTCTr), EC 2.8.3.8
   Acetate + Butanoyl-CoA <-> Acetyl-CoA + Butyrate  (cytosol)
   Genes: (A17A_RS11255 or A17A_RS08330 or A17A_RS21330) and (A17A_RS21330 or A17A_RS08325 or A17A_RS11255)
   MetaNetX MNXR980

4. glutaryl-CoA dehydrogenase (GLUTCOADH2), EC 1.3.8.6
   FAD + glutaryl-CoA(5-) + H+ -> crotonoyl-CoA(4-) + CO2 + FADH2  (cytosol)
   MetaNetX MNXR83034

5. acyl-CoA dehydrogenase (butanoyl-CoA) (ACOAD1), EC 1.3.8.1
   crotonoyl-CoA(4-) + H+ + NADH <-> Butanoyl-CoA + NAD+  (cytosol)
   Genes: A17A_RS17565
   MetaNetX MNXR410

6. malate decarboxylating oxidoreductase (decarboxylating) (MALDDH), EC 1.1.1.83
   D-Malate + NAD+ -> CO2 + NADH + Pyruvate  (cytosol)
   Genes: A17A_RS0124190 and A17A_RS0124190
   MetaNetX MNXR3382

7. acetoacetyl-CoA reductase reversible (PHPB2i)
   Acetoacetyl-CoA + H+ + NADPH -> (S)-3-hydroxybutanoyl-CoA(4-) + NADP+  (cytosol)
   Genes: WP_000982270.1 or WP_000982270.1

8. (S)-3-Hydroxybutanoyl-coa[c] 3-epimerase (3HBCOAE), EC 5.1.2.3
   (S)-3-hydroxybutanoyl-CoA(4-) <-> (R)-3-hydroxybutanoyl-CoA(4-)  (cytosol)
   Genes: (A17A_RS00055 or A17A_RS07770) or (A17A_RS00055 or A17A_RS07770)
   MetaNetX MNXR6494

9. succinate-semialdehyde dehydrogenase (NAD), reversible (SSALxr), EC 1.2.1.16, 1.2.1.24
   H2O + NAD+ + Succinic semialdehyde <-> 2 H+ + NADH + Succinate  (cytosol)
   Genes: A17A_RS11930
   MetaNetX MNXR4909

10. succinate-semialdehyde dehydrogenase (NADP), reversible (SSALyr), EC 1.2.1.16
   H2O + NADP+ + Succinic semialdehyde <-> 2 H+ + NADPH + Succinate  (cytosol)
   Genes: A17A_RS06580
   MetaNetX MNXR4910